Phenylalanine, tyrosine and tryptophan biosynthesis - Alteromonas sp. B31-7
KEGG pathway altb00400
Organism: Alteromonas sp. B31-7 (Prokaryotes > Bacteria > other Gammaproteobacteria > Alteromonas)
Projected from a reference pathway through KEGG orthologs, so not all of it need apply to this organism.
Only part of this genome's gene assignments is listed here.
Class: Metabolism > Amino acid metabolism

## Shikimate pathway, phosphoenolpyruvate + erythrose-4P => chorismate (module M00022, complete in this genome)
(1) Phosphoenolpyruvate + D-Erythrose 4-phosphate => 2-Dehydro-3-deoxy-D-arabino-heptonate 7-phosphate. Reaction R01826.
(2) 2-Dehydro-3-deoxy-D-arabino-heptonate 7-phosphate => 3-Dehydroquinate. 2-Dehydro-3-deoxy-D-arabino-heptonate 7-phosphate <=> 3-Dehydroquinate + Orthophosphate (R03083, EC 4.2.3.4). Catalysed by 3-dehydroquinate synthase: aroB (IUA53_17940).
(3) 3-Dehydroquinate <=> 3-Dehydroshikimate. 3-Dehydroquinate <=> 3-Dehydroshikimate + H2O (R03084, EC 4.2.1.10). Catalysed by 3-dehydroquinate dehydratase II: aroQ (IUA53_19360).
(4) 3-Dehydroshikimate <=> Shikimate. Shikimate + NADP+ <=> 3-Dehydroshikimate + NADPH + H+ (R02413, EC 1.1.1.25). Catalysed by shikimate dehydrogenase: aroE (IUA53_00145).
(5) Shikimate => Shikimate 3-phosphate. ATP + Shikimate <=> ADP + Shikimate 3-phosphate (R02412, EC 2.7.1.71). Catalysed by shikimate kinase: aroK (IUA53_17935).
(6) Shikimate 3-phosphate <=> 5-O-(1-Carboxyvinyl)-3-phosphoshikimate. Phosphoenolpyruvate + Shikimate 3-phosphate <=> Orthophosphate + 5-O-(1-Carboxyvinyl)-3-phosphoshikimate (R03460, EC 2.5.1.19). Catalysed by 3-phosphoshikimate 1-carboxyvinyltransferase: aroA (IUA53_10335).
(7) 5-O-(1-Carboxyvinyl)-3-phosphoshikimate => Chorismate. 5-O-(1-Carboxyvinyl)-3-phosphoshikimate <=> Chorismate + Orthophosphate (R01714, EC 4.2.3.5). Catalysed by chorismate synthase: aroC (IUA53_13425).

## Phenylalanine biosynthesis, chorismate => phenylpyruvate => phenylalanine (module M00024, partly present)
(1) Chorismate <=> Prephenate (R01715, EC 5.4.99.5). Catalysed by chorismate mutase / prephenate dehydratase: pheA (IUA53_12830); chorismate mutase / prephenate dehydrogenase: tyrA (IUA53_12835).
(2) Prephenate => Phenylpyruvate. Prephenate <=> Phenylpyruvate + H2O + CO2 (R01373, EC 4.2.1.51). Catalysed by chorismate mutase / prephenate dehydratase: pheA.
(3) Phenylpyruvate <=> L-Phenylalanine. Reaction R00694.

## Further reactions
Indoleglycerol phosphate <=> L-Tryptophan. L-Serine + Indoleglycerol phosphate <=> L-Tryptophan + D-Glyceraldehyde 3-phosphate + H2O (R02722, EC 4.2.1.20). Catalysed by tryptophan synthase alpha chain: trpA (IUA53_12225).
Prephenate <=> 3-(4-Hydroxyphenyl)pyruvate. Prephenate + NAD+ <=> 3-(4-Hydroxyphenyl)pyruvate + CO2 + NADH + H+ (R01728, EC 1.3.1.12). Catalysed by chorismate mutase / prephenate dehydrogenase: tyrA.
L-Arogenate => L-Phenylalanine. L-Arogenate <=> L-Phenylalanine + H2O + CO2 (R00691, EC 4.2.1.51). Catalysed by chorismate mutase / prephenate dehydratase: pheA.
Indoleglycerol phosphate <=> Indole. Indoleglycerol phosphate <=> Indole + D-Glyceraldehyde 3-phosphate (R02340, EC 4.2.1.20). Catalysed by tryptophan synthase alpha chain: trpA.
Indole => L-Tryptophan. L-Serine + Indole <=> L-Tryptophan + H2O (R00674, EC 4.2.1.20). Catalysed by tryptophan synthase alpha chain: trpA.

## Modules complete in this genome
Shikimate pathway, phosphoenolpyruvate + erythrose-4P => chorismate (M00022)
Tryptophan biosynthesis, chorismate => tryptophan (M00023)
